One subsystem of AGORA2 Escherichia coli 99 1781, a genome-scale metabolic model of Escherichia coli 99 1781, version 2.01: 35 reactions and 69 genes.

reaction | equation | compartment | EC | gene rule | PMID
S-(2-Hydroxyacyl)glutathione hydrolase | Water + S-(2-Hydroxyacyl)glutathione <=> 2-Hydroxy carboxylate + Reduced glutathione | cytosol | - | WP_000286494.1 | -
Lactoylglutathione Lyase | Reduced glutathione + methylglyoxal => (R)-S-lactoylglutathionate(1-) | cytosol | 4.4.1.5 | BC65_RS13460 or WP_001237796.1 | -
Hydroxyacylglutathione Hydrolase | Water + (R)-S-lactoylglutathionate(1-) => Reduced glutathione + proton + D-lactate | cytosol | 3.1.2.6 | (WP_001052715.1 or BC65_RS21970) or WP_000286494.1 | -
D-Lactate dehydrogenase irreversible | 2 Ferricytochrome c + D-lactate => 2 Ferrocytochrome C + 2 proton + Pyruvate | cytosol | 1.1.2.4, 1.1.2.5 | WP_000097342.1 or BC65_RS14670 or BC65_RS10595 | -
2-aceto-2-hydroxybutanoate synthase | 2-Oxobutanoate + proton + Pyruvate => (S)-2-Aceto-2-hydroxybutanoate + Carbon dioxide | cytosol | 2.2.1.6 | WP_000751612.1 or WP_000168421.1 | -
4-hydroxy-2-oxohexanoate pyruvate-lyase (propanal-forming) | Propanal + Pyruvate <=> 4-Hydroxy-2-oxohexanoate | cytosol | - | BC65_RS21150 or WP_001013510.1 | -
D-Lactate Dehydrogenase | D-lactate + Nicotinamide adenine dinucleotide <=> proton + Nicotinamide adenine dinucleotide - reduced + Pyruvate | cytosol | 1.1.1.28 | (WP_000097342.1 or BC65_RS14670 or BC65_RS10595) or (WP_000097342.1 or BC65_RS14670 or BC65_RS10595) | -
pyruvate formate lyase | Coenzyme A + Pyruvate => Acetyl-CoA + Formate | cytosol | 2.3.1.54 | (BC65_RS05500 or BC65_RS01615) or (BC65_RS18770 or BC65_RS01610 or BC65_RS18340) | -
acetaldehyde dehydrogenase (acetylating) | Acetaldehyde + Coenzyme A + Nicotinamide adenine dinucleotide <=> Acetyl-CoA + proton + Nicotinamide adenine dinucleotide - reduced | cytosol | 1.2.1.10 | BC65_RS08840 or BC65_RS15565 or WP_000044300.1 | -
Acetyl-CoA:carbon-dioxide ligase (ADP-forming) | Acetyl-CoA + Carboxybiotin-carboxyl-carrier protein => Holocarboxylase (biotin covalent bound to Lys residue of apoC) + Malonyl-CoA | cytosol | 6.4.1.2 | BC65_RS09715 and BC65_RS22090 | -
Pyruvate-flavodoxin oxidoreductase (EC 1.2.7.-) | Acetyl-CoA + Carbon dioxide + Reduced ferredoxin <=> Coenzyme A + Oxidized ferredoxin + proton + Pyruvate | cytosol | 1.2.7.1 | BC65_RS14680 | -
pyruvate oxidase | Water + Pyruvate + Ubiquinone-8 => Acetate + Carbon dioxide + Ubiquinol-8 | cytosol | 1.2.2.2 | BC65_RS18505 | -
acetate kinase | Acetate + ATP <=> Acetyl phosphate + ADP | cytosol | 2.7.2.1 | (WP_000095707.1 or BC65_RS09815 or BC65_RS05495) or (WP_001301837.1 or BC65_RS05495) | -
acylphosphatase (2) | Acetyl phosphate + Water => Acetate + proton + hydrogenphosphate | cytosol | 3.6.1.7 | BC65_RS18015 | -
Pyrophosphate:acetate phosphotransferase | Acetate + Diphosphate => Acetyl phosphate + hydrogenphosphate | cytosol | - | WP_000038002.1 or BC65_RS20290 or WP_000661633.1 or BC65_RS21325 or WP_000855395.1 | -
phosphotransacetylase | Acetyl-CoA + hydrogenphosphate <=> Acetyl phosphate + Coenzyme A | cytosol | 2.3.1.8 | WP_000086716.1 or WP_000582946.1 or BC65_RS09810 | -
pyruvate oxidase | proton + O2 + hydrogenphosphate + Pyruvate => Acetyl phosphate + Carbon dioxide + Hydrogen peroxide | cytosol | 1.2.3.3 | WP_000815358.1 | -
Formate-hydrogen lyase | Formate + proton => Carbon dioxide + Hydrogen | cytosol | 1.2.1.2, 1.12.1.2 | - | -
D-lactate dehydrogenase | D-lactate + Ubiquinone-8 => Pyruvate + Ubiquinol-8 | cytosol | 1.1.2.4 | WP_000097342.1 or BC65_RS10595 or BC65_RS14670 | -
aldehyde dehydrogenase (aminoacetaldehyde, nad[c]) | Aminoacetaldehyde + Water + Nicotinamide adenine dinucleotide <=> Glycine + 2 proton + Nicotinamide adenine dinucleotide - reduced | cytosol | 1.2.1.3 | WP_001075665.1 or WP_000048659.1 or WP_000115947.1 or WP_000153502.1 or WP_001301920.1 | -
(R)-Acetoin racemase | (R)-Acetoin <=> (S)-Acetoin | cytosol | - | WP_000816280.1 or BC65_RS04375 | -
2-Oxogluterate synthase | Carbon dioxide + Nicotinamide adenine dinucleotide - reduced + Succinyl-CoA => 2-Oxoglutarate + Coenzyme A + Nicotinamide adenine dinucleotide | cytosol | 1.2.4.2, 1.8.1.4, 2.3.1.61 | BC65_RS19465 or BC65_RS19460 | -
alcohol dehydrogenase (glycerol) | D-Glyceraldehyde + proton + Nicotinamide adenine dinucleotide - reduced <=> Glycerol + Nicotinamide adenine dinucleotide | cytosol | 1.1.1.1 | (BC65_RS14300 or BC65_RS21285 or BC65_RS00030 or BC65_RS15565 or BC65_RS15690 or BC65_RS23630) or WP_001186359.1 | -
Alcohol Dehydrogenase (L-Lactaldehyde) | (S)-lactaldehyde + Nicotinamide adenine dinucleotide => proton + methylglyoxal + Nicotinamide adenine dinucleotide - reduced | cytosol | 1.1.1.21, 1.1.1.6 | WP_001186359.1 | -
Lactaldehyde Dehydrogenase | Water + (S)-lactaldehyde + Nicotinamide adenine dinucleotide => 2 proton + L-lactate + Nicotinamide adenine dinucleotide - reduced | cytosol | 1.2.1.22 | BC65_RS15700 or BC65_RS14580 | -
S lactate acetaldehyde lyase formate forming | L-lactate => Acetaldehyde + Formate | cytosol | - | BC65_RS23080 | -
L-Lactate dehydrogenase, irreversible | 2 Ferricytochrome c + L-lactate => 2 Ferrocytochrome C + 2 proton + Pyruvate | cytosol | - | BC65_RS03470 | -
L-Lactate dehydrogenase (ubiquinone) | L-lactate + Ubiquinone-8 => Pyruvate + Ubiquinol-8 | cytosol | 1.1.2.3 | BC65_RS03470 | -
L-Lactate dehydrogenase (menaquinone) | L-lactate + Menaquinone 8 => Menaquinol 8 + Pyruvate | cytosol | 1.1.2.3 | BC65_RS03470 | -
Lactaldehyde reductase (glycolaldehyde) | glycolaldehyde + proton + Nicotinamide adenine dinucleotide - reduced <=> 1,2-Ethanediol + Nicotinamide adenine dinucleotide | cytosol | - | WP_000013588.1 or BC65_RS07075 | -
Malic Enzyme (NADP) | L-malate + Nicotinamide adenine dinucleotide phosphate => Carbon dioxide + Nicotinamide adenine dinucleotide phosphate - reduced + Pyruvate | cytosol | 1.1.1.40 | BC65_RS08800 | -
Dihydroxyacetone phosphotransferase | glycerone + Phosphoenolpyruvate => Dihydroxyacetone phosphate + Pyruvate | cytosol | 2.7.1.121 | BC65_RS16145 or BC65_RS16145 or BC65_RS16145 or BC65_RS16140 or BC65_RS16145 or BC65_RS16135 | -
Methylglyoxal Synthase | Dihydroxyacetone phosphate => methylglyoxal + hydrogenphosphate | cytosol | 4.2.3.3 | WP_000424181.1 or BC65_RS18045 | -
phosphoenolpyruvate carboxylase | Carbon dioxide + Water + Phosphoenolpyruvate => proton + Oxaloacetate + hydrogenphosphate | cytosol | 4.1.1.31 | WP_001005582.1 or BC65_RS01590 | -
Pyrophosphate:oxaloacetate carboxy-lyase (transphosphorylating) | Oxaloacetate + Diphosphate => Carbon dioxide + Phosphoenolpyruvate + hydrogenphosphate | cytosol | - | BC65_RS06440 or WP_000122080.1 | -

Subsystem: Pyruvate metabolism